# Cardiolipin Biosynthesis CL(i-14:0/i-14:0/a-15:0/18:0) (PW402238)

Organism: Homo sapiens
Category: Metabolic

## Description
Cardiolipin (CL) is an important component of the inner mitochondrial membrane where it constitutes about 20% of the total lipid composition. It is essential for the optimal function of numerous enzymes that are involved in mitochondrial energy metabolism (Wikipedia). Cardiolipin biosynthesis occurs mainly in the mitochondria, but there also exists an alternative synthesis route for CDP-diacylglycerol that takes place in the endoplasmic reticulum. This second route may supplement this pathway. All membrane-localized enzymes are coloured dark green in the image. First, dihydroxyacetone phosphate (or glycerone phosphate) from glycolysis is used by the cytosolic enzyme glycerol-3-phosphate dehydrogenase [NAD(+)] to synthesize sn-glycerol 3-phosphate. Second, the mitochondrial outer membrane enzyme glycerol-3-phosphate acyltransferase esterifies an acyl-group to the sn-1 position of sn-glycerol 3-phosphate to form 1-acyl-sn-glycerol 3-phosphate (lysophosphatidic acid or LPA). Third, the enzyme 1-acyl-sn-glycerol-3-phosphate acyltransferase converts LPA into phosphatidic acid (PA or 1,2-diacyl-sn-glycerol 3-phosphate) by esterifying an acyl-group to the sn-2 position of the glycerol backbone. PA is then transferred to the inner mitochondrial membrane to continue cardiolipin synthesis. Fourth, magnesium-dependent phosphatidate cytidylyltransferase catalyzes the conversion of PA into CDP-diacylglycerol. Fifth, CDP-diacylglycerol--glycerol-3-phosphate 3-phosphatidyltransferase synthesizes phosphatidylglycerophosphate (PGP). Sixth, phosphatidylglycerophosphatase and protein-tyrosine phosphatase dephosphorylates PGP to form phosphatidylglycerol (PG). Last, cardiolipin synthase catalyzes the synthesis of cardiolipin by transferring a phosphatidyl group from a second CDP-diacylglycerol to PG. It requires a divalent metal cation cofactor.

## Proteins
Glycerol-3-phosphate dehydrogenase [NAD(+)], cytoplasmic (GPD1, P21695); 1-Acyl-sn-glycerol-3-phosphate acyltransferase epsilon (AGPAT5, Q9NUQ2); Phosphatidate cytidylyltransferase 2 (CDS2, O95674); CDP-diacylglycerol--glycerol-3-phosphate 3-phosphatidyltransferase, mitochondrial (PGS1, Q32NB8); Phosphatidylglycerophosphatase and protein-tyrosine phosphatase 1 (PTPMT1, Q8WUK0); Cardiolipin synthase (CRLS1, Q9UJA2); Glycerol-3-phosphate acyltransferase

## Genes in the diagram
GPAM

## Metabolites
CDP-DG(i-14:0/i-14:0); Coenzyme A; Cytidine monophosphate; Cytidine triphosphate; Dihydroxyacetone phosphate; Glycerol 3-phosphate; Hydrogen Ion; Isotetradecanoyl-CoA; LysoPA(i-14:0/0:0); NAD; NADH; PA(i-14:0/i-14:0); PG(16:0/16:0); PGP(i-14:0/i-14:0); Phosphate; Pyrophosphate; Water

## Reactions among these elements
1. Dihydroxyacetone phosphate + NADH => Glycerol 3-phosphate + NAD; catalyst: Glycerol-3-phosphate dehydrogenase [NAD(+)], cytoplasmic (GPD1)
2. Isotetradecanoyl-CoA + Glycerol 3-phosphate => Coenzyme A + LysoPA(i-14:0/0:0); catalyst: Glycerol-3-phosphate acyltransferase (GPAM)
3. LysoPA(i-14:0/0:0) + Isotetradecanoyl-CoA => PA(i-14:0/i-14:0) + Coenzyme A; catalyst: 1-Acyl-sn-glycerol-3-phosphate acyltransferase epsilon (AGPAT5)
4. Cytidine triphosphate + PA(i-14:0/i-14:0) => Pyrophosphate + CDP-DG(i-14:0/i-14:0); catalyst: Phosphatidate cytidylyltransferase 2 (CDS2)
5. CDP-DG(i-14:0/i-14:0) + Glycerol 3-phosphate => PGP(i-14:0/i-14:0) + Cytidine monophosphate; catalyst: CDP-diacylglycerol--glycerol-3-phosphate 3-phosphatidyltransferase, mitochondrial (PGS1)

## References
PMID 16678169, PMID 21173190, PMID 22409430, PMID 16460752